Benzoate degradation - Streptococcus mutans LJ23 (serotype k)
KEGG pathway smj00362
Organism: Streptococcus mutans LJ23 (serotype k) (Prokaryotes > Bacteria > Bacilli > Streptococcus)
The steps and any description are KEGG's general ones. This genome's genes are matched to them by orthology.
Class: Metabolism > Xenobiotics biodegradation and metabolism

[Reactions]
  2-Hydroxymuconate <=> gamma-Oxalocrotonate (R03966, EC 5.3.2.6). Catalysed by 4-oxalocrotonate tautomerase: xylH (SMULJ23_0948).
  2-Carboxy-2,5-dihydro-5-oxofuran-2-acetate <=> 2-Oxo-2,3-dihydrofuran-5-acetate. 2-Carboxy-2,5-dihydro-5-oxofuran-2-acetate <=> 2-Oxo-2,3-dihydrofuran-5-acetate + CO2 (R03470, EC 4.1.1.44). Catalysed by 4-carboxymuconolactone decarboxylase: SMULJ23_1312.
  Glutaconyl-1-CoA => Crotonoyl-CoA. Glutaconyl-1-CoA <=> Crotonoyl-CoA + CO2 (R03028, EC 1.3.8.6, 7.2.4.5). Catalysed by carboxybiotin decarboxylase: oadB (SMULJ23_1015); glutaconyl-CoA/methylmalonyl-CoA decarboxylase subunit gamma: bcc (SMULJ23_1016).
